LNT-DEGRADATION in an organism or community that the file does not name
Subsystem of filtered-Reactions.tbl (DriesClose/Validation-PaRMMoSaHN), a genome-scale metabolic model of an organism or community that the file does not name. It holds 7 reactions and 2 genes.

reaction | equation | compartment | EC | gene rule | PMID
rxn05598_c0: ATP phosphohydrolase (disaccharide-importing) | H2O [cytosol] + ATP [cytosol] + LACT [extracellular space] => Phosphate [cytosol] + H+ [cytosol] + ADP [cytosol] + LACT [cytosol] | several | 3.6.3.18 | BCPNCO_04455 or BCPNCO_16550 | -
rxn05608_c0: ATP phosphohydrolase (disaccharide-importing) | H2O [cytosol] + ATP [cytosol] + Amylotriose [extracellular space] => Phosphate [cytosol] + H+ [cytosol] + ADP [cytosol] + Amylotriose [cytosol] | several | 3.6.3.18, 7.5.2.2 | BCPNCO_04455 or BCPNCO_16550 | -
rxn10833_c0: ATP phosphohydrolase (disaccharide-importing) | H2O [cytosol] + ATP [cytosol] + Maltoheptaose [extracellular space] => Phosphate [cytosol] + H+ [cytosol] + ADP [cytosol] + Maltoheptaose [cytosol] | several | 3.6.3.18 | BCPNCO_04455 or BCPNCO_16550 | -
rxn10839_c0: ATP phosphohydrolase (disaccharide-importing) | H2O [cytosol] + ATP [cytosol] + TRHL [extracellular space] => Phosphate [cytosol] + H+ [cytosol] + ADP [cytosol] + TRHL [cytosol] | several | 3.6.3.18 | BCPNCO_04455 or BCPNCO_16550 | -
rxn18552_c0: ATP phosphohydrolase (disaccharide-importing) | H2O [cytosol] + ATP [cytosol] + Stachyose [extracellular space] => Phosphate [cytosol] + H+ [cytosol] + ADP [cytosol] + Stachyose [cytosol] | several | 3.6.3.18 | BCPNCO_04455 or BCPNCO_16550 | -
rxn90005_c0: ATP phosphohydrolase (lbeta-lactose importing) | H2O [cytosol] + ATP [cytosol] + beta-Lactose [extracellular space] => Phosphate [cytosol] + H+ [cytosol] + ADP [cytosol] + beta-Lactose [cytosol] | several | 3.6.3.18, 7.5.2.2 | BCPNCO_04455 or BCPNCO_16550 | -
rxn90009_c0: Lacto-N-biose ABC transporter | H2O [cytosol] + ATP [cytosol] + Lacto-N-biose [extracellular space] => Phosphate [cytosol] + H+ [cytosol] + ADP [cytosol] + Lacto-N-biose [cytosol] | several | 3.6.3.18, 7.5.2.2 | BCPNCO_04455 or BCPNCO_16550 | -

Genes: BCPNCO_04455, BCPNCO_16550